Murein Recycling in Clostridium chauvoei JF4335
Subsystem of EMBL GEMs Clostridium chauvoei JF4335, a genome-scale metabolic model of Clostridium chauvoei JF4335. It holds 10 reactions and 10 genes.
The model file names no subsystems; reactions are grouped by the subsystem or pathway that their identifiers have in BiGG, VMH, KEGG or MetaCyc, so a group may be only a fragment of its pathway.

reaction | equation | compartment | EC | gene rule | PMID
D-alanine-D-alanine dipeptidase | D-Alanyl-D-alanine + H2O → 2 D-Alanine | cytosol | 3.4.13.22 | WP_079481387.1 | -
Murein L,D-endopeptidase (murein5px3p) (periplasm) | H2O + Two disacharide linked murein units, pentapeptide corsslinked tripeptide (A2pm->A2pm) (middle of chain) → Two linked disacharide pentapeptide and tripeptide murein units (uncrosslinked, middle of chain) | periplasm | - | BTM20_RS06895 or BTM20_RS07135 or BTM20_RS10640 or WP_079481736.1 | -
Murein lytic transglycosylase (murein4p3p) (periplasm) | Two linked disacharide tetrapeptide and tripeptide murein units (uncrosslinked, middle of chain) → N-Acetyl-D-glucosamine(anhydrous)N-Acetylmuramyl-tripeptide + N-Acetyl-D-glucosamine(anhydrous)N-Acetylmuramyl-tetrapeptide | periplasm | - | BTM20_RS09445 or WP_079481878.1 | -
N-Acetyl-D-glucosamine(anhydrous)N-Acetylmuramyl-tripeptide amidase (periplasm) | N-Acetyl-D-glucosamine(anhydrous)N-Acetylmuramyl-tripeptide + H2O → L-alanine-D-glutamate-meso-2,6-diaminoheptanedioate + N-Acetyl-D-glucosamine(anhydrous)N-Acetylmuramic acid | periplasm | - | BTM20_RS10785 | -
N-Acetyl-D-glucosamine(anhydrous)N-Acetylmuramyl-tetrapeptide amidase (periplasm) | N-Acetyl-D-glucosamine(anhydrous)N-Acetylmuramyl-tetrapeptide + H2O → L-alanine-D-glutamate-meso-2,6-diaminoheptanedioate-D-alanine + N-Acetyl-D-glucosamine(anhydrous)N-Acetylmuramic acid | periplasm | - | BTM20_RS10785 | -
Tetrapeptide (LalaDgluMdapDala) transport via ABC system (periplasm) | ATP [cytosol] + H2O [cytosol] + L-alanine-D-glutamate-meso-2,6-diaminoheptanedioate-D-alanine [periplasm] → L-alanine-D-glutamate-meso-2,6-diaminoheptanedioate-D-alanine [cytosol] + ADP [cytosol] + H+ [cytosol] + Phosphate [cytosol] | several | - | - | -
Tetrapeptide L,D-carboxypeptidase | L-alanine-D-glutamate-meso-2,6-diaminoheptanedioate-D-alanine + H2O → L-alanine-D-glutamate-meso-2,6-diaminoheptanedioate + D-Alanine | cytosol | - | WP_079481762.1 | -
L-alanyl-gamma-D-glutamyl-meso-diaminopimelate hydrolase | L-alanine-D-glutamate-meso-2,6-diaminoheptanedioate + H2O → Meso-2,6-Diaminoheptanedioate + L-alanine-D-glutamate | cytosol | - | - | -
L-alanyl-gamma-glutamate epimerase | L-alanine-D-glutamate ⇌ L-alanine-L-glutamate | cytosol | 5.1.1.20 | - | -
L-alanyl-gamma-L-glutamate peptidase | L-alanine-L-glutamate + H2O → L-Alanine + L-Glutamate | cytosol | 3.4.13.18 | BTM20_RS11765 | -

Genes: WP_079481762.1, BTM20_RS10785, WP_079481387.1, BTM20_RS11765, BTM20_RS06895, BTM20_RS07135, BTM20_RS10640, WP_079481736.1, BTM20_RS09445, WP_079481878.1